De Novo Triacylglycerol Biosynthesis TG(10:0/18:0/a-17:0) (SMP0031822, PW032721)

Organism: Homo sapiens
Category: Metabolic

Summary
A triglyceride (TG, triacylglycerol, TAG, or triacylglyceride) is an ester derived from glycerol and three fatty acids. Triglycerides are the main constituents of body fat in humans and other animals, as well as vegetable fat. They are also present in the blood to enable the bidirectional transference of adipose fat and blood glucose from the liver, and are a major component of human skin oils. (Wikipedia) De novo biosynthesis of triglycerides is also known as the phosphatidic acid pathway, and it is mainly associated with the liver and adipose tissue. All membrane-localized enzymes are coloured dark green in the image. First, dihydroxyacetone phosphate (or glycerone phosphate) from glycolysis is used by the cytosolic enzyme glycerol-3-phosphate dehydrogenase [NAD(+)] to synthesize sn-glycerol 3-phosphate. Second, the mitochondrial outer membrane enzyme glycerol-3-phosphate acyltransferase esterifies an acyl-group to the sn-1 position of sn-glycerol 3-phosphate to form 1-acyl-sn-glycerol 3-phosphate (lysophosphatidic acid or LPA). The next three steps are localized to the endoplasmic reticulum membrane. The enzyme 1-acyl-sn-glycerol-3-phosphate acyltransferase converts LPA into phosphatidic acid (1,2-diacyl-sn-glycerol 3-phosphate) by esterifying an acyl-group to the sn-2 position of the glycerol backbone. Next, magnesium-dependent phosphatidate phosphatase catalyzes the conversion of phosphatidic acid into diacylglycerol. Last, the enzyme diacylglycerol O-acyltransferase synthesizes triacylglycerol from diacylglycerol and a fatty acyl-CoA.

Steps
1. NADH + Dihydroxyacetone phosphate + Hydrogen Ion => NAD + Glycerol 3-phosphate; enzyme: Glycerol-3-phosphate dehydrogenase [NAD(+)], cytoplasmic (GPD1)
2. Decanoyl-CoA + Glycerol 3-phosphate => Coenzyme A + LPA(10:0/0:0); enzyme: Glycerol-3-phosphate acyltransferase 1, mitochondrial (GPAM)
3. Stearoyl-CoA + LPA(10:0/0:0) => Coenzyme A + PA(10:0/18:0); enzyme: 1-acyl-sn-glycerol-3-phosphate acyltransferase alpha (AGPAT1)
4. Water + PA(10:0/18:0) => DG(10:0/18:0/0:0) + Phosphate; enzyme: Phosphatidate phosphatase LPIN1 (LPIN1)
5. Anteisoheptadecanoyl-CoA + DG(10:0/18:0/0:0) => TG(10:0/18:0/a-17:0) + Coenzyme A; enzyme: Diacylglycerol O-acyltransferase 1 (DGAT1)

Linked pathways
Glycolysis via Dihydroxyacetone phosphate

Proteins
Glycerol-3-phosphate acyltransferase 1, mitochondrial (GPAM, Q9HCL2); Glycerol-3-phosphate dehydrogenase [NAD(+)], cytoplasmic (GPD1, P21695); 1-acyl-sn-glycerol-3-phosphate acyltransferase alpha (AGPAT1, Q99943); Diacylglycerol O-acyltransferase 1 (DGAT1, O75907); Phosphatidate phosphatase LPIN1 (LPIN1, Q14693)

Metabolites
Anteisoheptadecanoyl-CoA; Coenzyme A; DG(10:0/18:0/0:0); Decanoyl-CoA; Dihydroxyacetone phosphate; Glycerol 3-phosphate; Hydrogen Ion; LPA(10:0/0:0); NAD; NADH; PA(10:0/18:0); Phosphate; Stearoyl-CoA; TG(10:0/18:0/a-17:0); Water

References
PMID 18238778, PMID 21873652, PMID 16214399, PMID 8944226, PMID 24549054, PMID 7772607, PMID 14702039, PMID 17974005